One subsystem of AGORA2 Clostridioides difficile CIP 107932, a genome-scale metabolic model of Clostridioides difficile CIP 107932, version 2.01: 42 reactions and 37 genes.

reaction | equation | compartment | EC | gene rule | PMID
5-Amino-4-imidazole carboxylate synthase | 5-Aminoimidazole + CO2 <-> 4-Amino-5-imidazolecarboxylic acid + H+ | cytosol | - | WP_009893631.1 | -
alcophosphamide:NAD+ oxidoreductase | Aldophosphamide + H+ + NADH <-> Alcophosphamide + NAD+ | cytosol | - | WP_009888114.1 or WP_003440005.1 or EAA_RS0211680 or EAA_RS0215355 or EAA_RS0201980 or EAA_RS0214625 or WP_009893327.1 or EAA_RS0214835 | -
2-carboxybenzaldehyde dehydrogenase | H2O + NAD+ + o-Formylbenzoic acid <-> 2 H+ + NADH + Phthalate | cytosol | - | KNZ77_RS16025 [WP_003422061.1] or EAA_RS0216195 | -
2-Hydroxy-6-oxo-6-(2-carboxyphenyl)-hexa-2,4-dienoate hydrolase | 2-Hydroxy-6-oxo-6-(2-carboxyphenyl)-hexa-2,4-dienoate + H2O <-> H+ + 2-Oxopent-4-enoate + Phthalate | cytosol | - | EAA_RS0217050 | -
2-Hydroxy-6-oxo-(2-aminophenyl)-hexa-2,4-dienoate benzoylhydrolase | 2-Hydroxy-6-oxo-(2-aminophenyl)-hexa-2,4-dienoate + H2O <-> anthranilate + H+ + 2-Oxopent-4-enoate | cytosol | - | EAA_RS0217050 | -
2-Hydroxy-6-oxo-octa-2,4-dienoate acylhydrolase | 2-Hydroxy-6-oxo-octa-2,4-dienoate + H2O <-> H+ + 2-Oxopent-4-enoate + Propionate | cytosol | - | EAA_RS0217050 | -
2-chloro-2,5-dihydro-5-oxofuran-2-acetate lyase | H+ + 2,3,5-Trichloro-cis,cis-muconate <-> Hydrochloric Acid + 2,5-Dichloro-carboxymethylenebut-2-en-4-olide | cytosol | - | WP_009893600.1 | -
3-Chloro-cis,cis-muconate cycloisomerisation | 3-Chloro-cis,cis-muconate + H+ <-> Hydrochloric Acid + 4-Carboxymethylenebut-2-en-4-olide | cytosol | - | WP_009893600.1 | -
2,5-Dichloro-cis,cis-muconate synthase | Hydrochloric Acid + trans-2-Chlorodienelactone <-> 2,5-Dichloro-cis,cis-muconate + H+ | cytosol | - | WP_009893600.1 | -
Cyclohexylamine:oxygen oxidoreductase (deaminating) | Cyclohexylamine + H2O + O2 -> Cyclohexanone + Hydrogen peroxide + Ammonium | cytosol | - | KNZ77_RS11635 [WP_003430790.1] or EAA_RS0211835 | -
3-Carboxy-2-hydroxymuconate semialdehyde decarboxylase | 2-Hydroxymuconate semialdehyde + CO2 <-> 3-Carboxy-2-hydroxymuconate semialdehyde + H+ | cytosol | - | WP_009893631.1 | -
cyclic-imide amidohydrolase (decyclicizing) | H2O + 2,5-Pyrroledione <-> H+ + Maleamate | cytosol | - | EAA_RS0215905 or EAA_RS0210405 or WP_009893425.1 or WP_009903602.1 | -
Bis(4-chlorophenyl)methane carboxylase | Bis(4-chlorophenyl)methane + CO2 <-> Bis(4-chlorophenyl)acetate + H+ | cytosol | - | WP_009893631.1 | -
cis-3-Chloro-2-propene-1-ol:NAD+ oxidoreductase | cis-3-Chloro-2-propene-1-ol + NAD+ <-> cis-3-Chloroallyl aldehyde + H+ + NADH | cytosol | - | EAA_RS0211680 or EAA_RS0215355 or WP_003440005.1 or WP_009888114.1 or EAA_RS0214835 or EAA_RS0214625 or WP_009893327.1 or EAA_RS0201980 | -
Cyromazine hydrolase | Cyclopropylmelamine + H2O + H+ <-> N-Cyclopropylammeline + Ammonium | cytosol | - | KNZ77_RS17500 [WP_003421374.1] or EAA_RS0217315 or EAA_RS0209490 | -
N-Cyclopropylammeline Hydrolase | N-Cyclopropylammeline + H2O + H+ <-> N-Cyclopropylammelide + Ammonium | cytosol | - | EAA_RS0217315 or EAA_RS0209490 or KNZ77_RS17500 [WP_003421374.1] | -
N-Cyclopropylammelide Hydrolase | N-Cyclopropylammelide + H2O + H+ <-> Cyanuric acid + Cyclopropylamine | cytosol | - | KNZ77_RS17500 [WP_003421374.1] or EAA_RS0217315 or EAA_RS0209490 | -
citalopram aldehyde:oxygen oxidoreductase | Citalopram aldehyde + H2O + O2 -> Citalopram propionic acid + Hydrogen peroxide + H+ | cytosol | - | WP_009890206.1 or WP_009893443.1 or WP_009890192.1 | -
5-deoxy-5-fluorocytidine aminohydrolase | 5-Deoxy-5-fluorocytidine + H2O + H+ <-> 5-Deoxy-5-fluorouridine + Ammonium | cytosol | - | EAA_RS0203695 | -
formaldehyde:NAD+ oxidoreductase (mycothiol-formylating) | formaldehyde + Mycothiol + NAD+ <-> H+ + NADH + S-Formylmycothiol | cytosol | - | KNZ77_RS16025 [WP_003422061.1] or EAA_RS0216195 | -
5-fluoromuconolactone lyase (decyclizing) | 2-Fluoro-cis,cis-muconate + H+ <-> 5-Fluoromuconolactone | cytosol | - | WP_009893600.1 | -
5-fluorouridine monophosphate:diphosphate phospho-alpha-D-ribosyl-transferase | 5-Fluorouracil + H+ + 5-Phospho-alpha-D-ribose 1-diphosphate <-> 5-Fluorouridine monophosphate + Diphosphate | cytosol | - | purF [WP_003425288.1] or EAA_RS0201330 | -
2-Hydroxyisophthalate Decarboxylase | H+ + 2-Hydroxy-1,3-benzenedicarboxylic acid <-> CO2 + Salicylic acid, o-Hydroxybenzoic acid | cytosol | - | WP_009893631.1 | -
Trichloroethanol:NAD+ Oxidoreductase | Chloral Hydrate + H+ + NADH -> Trichloroethanol + H2O + NAD+ | cytosol | 1.1.1.1 | WP_009893327.1 or EAA_RS0201980 or EAA_RS0214625 or EAA_RS0214835 or WP_009888114.1 or WP_003440005.1 or EAA_RS0211680 or EAA_RS0215355 | -
4-Hydroxymethylsalicylaldehyde: NAD+ Oxidoreductase | 2-Hydroxy-4-hydroxymethyl-benzaldehyde + H2O + NAD+ <-> 4-Hydroxymethylsalicylate + 2 H+ + NADH | cytosol | - | KNZ77_RS16025 [WP_003422061.1] or EAA_RS0216195 | -
1-Hydroxy-2-naphthaldehyde: NAD+ Oxidoreductase | 1-Hydroxy-2-naphthaldehyde + H2O + NAD+ <-> 1-Hydroxy-2-naphthoate + 2 H+ + NADH | cytosol | - | KNZ77_RS16025 [WP_003422061.1] or EAA_RS0216195 | -
4-hydroxy-5-phenyltetrahydro-1,3-oxazin-2-one:NAD+ oxidoreductase | 4-Hydroxy-5-phenyltetrahydro-1,3-oxazin-2-one + NAD+ <-> 5-Phenyl-1,3-oxazinane-2,4-dione + H+ + NADH | cytosol | - | WP_009888114.1 or WP_003440005.1 or EAA_RS0215355 or EAA_RS0211680 or EAA_RS0214625 or EAA_RS0201980 or WP_009893327.1 or EAA_RS0214835 | -
Isopenicillin N epimerase?è | Isopenicillin N <-> Penicillin N | cytosol | - | KNZ77_RS16095 [WP_003422090.1] or EAA_RS0216270 | -
4-Isopropenyl-2-oxy-cyclohexanecarboxyl-CoA Hydrolase | 4-Isopropenyl-2-ketocyclohexane-1-carboxyl-CoA + H2O <-> 3-Isopropenylpimelyl-CoA + H+ | cytosol | - | EAA_RS0217050 | -
ATP:5-methyldeoxycytidine-5-phosphate phosphotransferase | ATP + Deoxy-5-methylcytidylate <-> 5-Methyldeoxycytidine diphosphate + ADP | cytosol | - | pyrH [WP_003430597.1] | -
3-Methylsalicylaldehyde: NAD+ Oxidoreductase | H2O + 2-Hydroxy-3-methylbenzaldehyde + NAD+ <-> 3-Methylsalicylate + 2 H+ + NADH | cytosol | - | KNZ77_RS16025 [WP_003422061.1] or EAA_RS0216195 | -
1-Naphthaldehyde: NAD+ Oxidoreductase | 1-Naphthaldehyde + H2O + NAD+ <-> alpha-Naphthoic acid + 2 H+ + NADH | cytosol | - | EAA_RS0216195 or KNZ77_RS16025 [WP_003422061.1] | -
2-Naphthaldehyde: NAD+ Oxidoreductase | 2-Naphthaldehyde + H2O + NAD+ <-> beta-Naphthoic acid + 2 H+ + NADH | cytosol | - | KNZ77_RS16025 [WP_003422061.1] or EAA_RS0216195 | -
6-oxocyclohex-1-ene-1-carbonyl-CoA hydrolase (decyclizing) | 6-Ketoxycyclohex-1-ene-1-carboxyl-CoA + 2 H2O <-> 3-Hydroxypimelyl-CoA + H+ | cytosol | - | EAA_RS0217050 | -
6-Oxo-2-hydroxy-7-(4-chlorophenyl)-3,8,8-trichloroocta-2E,4E,7E-trienoate hydrolase | 6-Oxo-2-hydroxy-7-(4-chlorophenyl)-3,8,8-trichloroocta-2E,4E,7E- trienoate + H2O <-> 2-(4-Chlorophenyl)-3,3-dichloropropenoate + H+ + 2-Hydroxy-3-chloropenta-2,4-dienoate | cytosol | - | EAA_RS0217050 | -
Penicillin amidohydrolase | H2O + Penicillin G <-> 6-Aminopenicillanic acid + H+ + phenylacetate | cytosol | - | WP_009888478.1 | -
Penicillin amidohydrolase | H2O + Penicillin <-> 6-Aminopenicillanic acid + R total + H+ | cytosol | - | WP_009888478.1 | -
Pentanamide amidohydrolase | H2O + Pentanamide <-> Valeric Acid + Ammonium | cytosol | - | pxpB [WP_009889166.1] or WP_009889167.1 | -
2-phenyl-1,3-propanediol monocarbamate:NAD+ oxidoreductase | 2-Phenyl-1,3-propanediol monocarbamate + NAD+ <-> 3-Carbamoyl-2-phenylpropionaldehyde + H+ + NADH | cytosol | - | WP_009893327.1 or EAA_RS0214625 or EAA_RS0201980 or EAA_RS0214835 or WP_009888114.1 or WP_003440005.1 or EAA_RS0211680 or EAA_RS0215355 | -
Styrene-oxide isomerase | Styrene oxide <-> phenylacetaldehyde | cytosol | - | KNZ77_RS17260 [WP_003437747.1] | -
trans-3-Chloro-2-propene-1-ol:NAD+ oxidoreductase | NAD+ + trans-3-Chloro-2-propene-1-ol <-> H+ + NADH + trans-3-Chloroallyl aldehyde | cytosol | - | WP_003440005.1 or EAA_RS0215355 or EAA_RS0211680 or WP_009888114.1 or EAA_RS0214625 or EAA_RS0201980 or WP_009893327.1 or EAA_RS0214835 | -
ATP:viomycin O-phosphotransferase | ATP + Viomycin <-> ADP + H+ + O-Phosphoviomycin | cytosol | - | KNZ77_RS11990 [WP_003416641.1] or EAA_RS0212225 | -

Genes: WP_009893631.1, WP_009888114.1, WP_003440005.1, EAA_RS0211680, EAA_RS0215355, EAA_RS0201980, EAA_RS0214625, WP_009893327.1, EAA_RS0214835, KNZ77_RS16025, EAA_RS0216195, WP_009893600.1, KNZ77_RS11635, EAA_RS0211835, EAA_RS0215905, EAA_RS0210405, WP_009893425.1, WP_009903602.1, KNZ77_RS17500, EAA_RS0217315, EAA_RS0209490, WP_009890206.1, WP_009893443.1, WP_009890192.1, EAA_RS0203695, purF, EAA_RS0201330, EAA_RS0217050, KNZ77_RS16095, EAA_RS0216270, pyrH, WP_009888478.1, pxpB, WP_009889167.1, KNZ77_RS17260, KNZ77_RS11990, EAA_RS0212225

Subsystem: Xenobiotics metabolism